A KEGG organism pathway
Organism: Streptomyces sp. CCM_MD2014 (Prokaryotes > Bacteria > Actinomycetota > Streptomyces)
Derived from the reference map by orthology, which does not show that the pathway is active here.

Reactions
* Adipate semialdehyde => Adipate. Adipate semialdehyde + NADP+ + H2O <=> Adipate + NADPH + H+ (R05099, EC 1.2.1.4). Catalysed by NADP-dependent aldehyde dehydrogenase: NI25_29855.
* 5-Carboxy-2-pentenoyl-CoA => (3S)-3-Hydroxyadipyl-CoA. 5-Carboxy-2-pentenoyl-CoA + H2O <=> (3S)-3-Hydroxyadipyl-CoA (R06942, EC 4.2.1.17). Catalysed by enoyl-CoA hydratase: NI25_11930; 3-hydroxyacyl-CoA dehydrogenase / enoyl-CoA hydratase / 3-hydroxybutyryl-CoA epimerase: NI25_04755.
* (3S)-3-Hydroxyadipyl-CoA => 3-Oxoadipyl-CoA. (3S)-3-Hydroxyadipyl-CoA + NAD+ <=> 3-Oxoadipyl-CoA + NADH + H+ (R06941, EC 1.1.1.35). Catalysed by 3-hydroxyacyl-CoA dehydrogenase / enoyl-CoA hydratase / 3-hydroxybutyryl-CoA epimerase: NI25_04755.

This pathway is Caprolactam degradation - Streptomyces sp. CCM_MD2014.
KEGG pathway strd00930
Class: Metabolism > Xenobiotics biodegradation and metabolism
